Organism: Bos taurus
Category: Metabolite Pathway / Metabolic
Propagated by homology from SMP0017909

Description:
A triglyceride (TG, triacylglycerol, TAG, or triacylglyceride) is an ester derived from glycerol and three fatty acids. Triglycerides are the main constituents of body fat in humans and other animals, as well as vegetable fat. They are also present in the blood to enable the bidirectional transference of adipose fat and blood glucose from the liver, and are a major component of human skin oils. (Wikipedia) De novo biosynthesis of triglycerides is also known as the phosphatidic acid pathway, and it is mainly associated with the liver and adipose tissue. All membrane-localized enzymes are coloured dark green in the image. First, dihydroxyacetone phosphate (or glycerone phosphate) from glycolysis is used by the cytosolic enzyme glycerol-3-phosphate dehydrogenase [NAD(+)] to synthesize sn-glycerol 3-phosphate. Second, the mitochondrial outer membrane enzyme glycerol-3-phosphate acyltransferase esterifies an acyl-group to the sn-1 position of sn-glycerol 3-phosphate to form 1-acyl-sn-glycerol 3-phosphate (lysophosphatidic acid or LPA). The next three steps are localized to the endoplasmic reticulum membrane. The enzyme 1-acyl-sn-glycerol-3-phosphate acyltransferase converts LPA into phosphatidic acid (1,2-diacyl-sn-glycerol 3-phosphate) by esterifying an acyl-group to the sn-2 position of the glycerol backbone. Next, magnesium-dependent phosphatidate phosphatase catalyzes the conversion of phosphatidic acid into diacylglycerol. Last, the enzyme diacylglycerol O-acyltransferase synthesizes triacylglycerol from diacylglycerol and a fatty acyl-CoA.

Reactions among these elements:
1. Dihydroxyacetone phosphate + NADH => Glycerol 3-phosphate + NAD; enzyme: Glycerol-3-phosphate dehydrogenase [NAD(+)], cytoplasmic (GPD1)
2. LysoPA(16:0/0:0) + Erucoyl-CoA => Coenzyme A + PA(16:0/22:1(13Z)); enzyme: 1-Acyl-sn-glycerol-3-phosphate acyltransferase (AGPAT1)
3. PA(16:0/22:1(13Z)) + Water => DG(16:0/22:1(13Z)/0:0) + Phosphate; enzyme: Phosphatidate phosphatase
4. DG(16:0/22:1(13Z)/0:0) + Gondoyl-CoA => TG(16:0/22:1(13Z)/20:1(11Z)) + Coenzyme A; enzyme: Diacylglycerol O-acyltransferase

Proteins:
Glycerol-3-phosphate dehydrogenase [NAD(+)], cytoplasmic (GPD1, Q5EA88)

Metabolites:
Coenzyme A; DG(16:0/22:1(13Z)/0:0); Dihydroxyacetone phosphate; Erucoyl-CoA; Glycerol 3-phosphate; Gondoyl-CoA; Hydrogen Ion; LysoPA(16:0/0:0); NAD; NADH; PA(16:0/22:1(13Z)); Phosphate; TG(16:0/22:1(13Z)/20:1(11Z)); Water

References:
PMID 16305752, PMID 16276094, PMID 11860120, PMID 19393038, PMID 11827942, PMID 12077321

Pathway: De Novo Triacylglycerol Biosynthesis TG(16:0/22:1(13Z)/20:1(11Z)) (SMP0151956)